Sulfur cycle - Thermosynechococcus sichuanensis
KEGG pathway tsq01320
Organism: Thermosynechococcus sichuanensis (Prokaryotes > Bacteria > Cyanobacteriota > Thermosynechococcus)
Projected from a reference pathway through KEGG orthologs, so not all of it need apply to this organism.
Only part of this genome's gene assignments is listed here.
Class: Pathway map

Assimilatory sulfate reduction, sulfate => H2S (module M00176, partly present):
Step 1: Sulfate => Adenylyl sulfate. ATP + Sulfate <=> Diphosphate + Adenylyl sulfate (R00529, EC 2.7.7.4). Catalysed by sulfate adenylyltransferase: sat (D3A95_00500).
Step 2: Adenylyl sulfate => 3'-Phosphoadenylyl sulfate. Reaction R00509.
Step 3: 3'-Phosphoadenylyl sulfate => Sulfite. Thioredoxin + 3'-Phosphoadenylyl sulfate <=> Thioredoxin disulfide + Sulfite + Adenosine 3',5'-bisphosphate (R02021, EC 1.8.4.8). Catalysed by phosphoadenosine phosphosulfate reductase: cysH (D3A95_12325).
Step 4: Sulfite => Hydrogen sulfide. Hydrogen sulfide + 6 Oxidized ferredoxin + 3 H2O <=> Sulfite + 6 Reduced ferredoxin + 6 H+ (R00859, EC 1.8.7.1). Catalysed by sulfite reductase (ferredoxin): sir (D3A95_05645).

Further reactions:
  Hydrogen sulfide => L-Cysteine. O-Acetyl-L-serine + Hydrogen sulfide <=> L-Cysteine + Acetate (R00897, EC 2.5.1.47). Catalysed by cysteine synthase: D3A95_08000, cysK (D3A95_08640).

Modules complete in this genome:
  Cysteine biosynthesis, serine => cysteine (M00021)
